Lactobacillus plantarum strain LP2 (Tjmoutinho/Lactobacillus), a genome-scale metabolic model of Lactiplantibacillus plantarum: subsystems with one or two reactions
The model file names no subsystems; reactions are grouped by the subsystem or pathway that their identifiers have in BiGG, VMH, KEGG or MetaCyc, so a group may be only a fragment of its pathway.

Biosynthesis of siderophore group nonribosomal peptides
1. Isochorismate pyruvate-hydrolase, EC 3.3.2.1
   H2O + Isochorismate → Pyruvate + 2,3-Dihydroxy-2,3-dihydrobenzoate  (cytosol)
   Genes: 1590_._467_._peg_._1372

Limonene and pinene degradation
1. trans-2-Methyl-5-isopropylhexa-2,5-dienal dehydrogenase, EC 1.2.1.-
   H2O + NAD + trans-2-Methyl-5-isopropylhexa-2,5-dienal ⇌ NADH + 2 H+ + trans-2-Methyl-5-isopropylhexa-2,5-dienoic acid  (cytosol)
   Genes: 1590_._467_._peg_._2241
2. cis-2-Methyl-5-isopropylhexa-2,5-dienal dehydrogenase, EC 1.2.1.-
   H2O + NAD + cis-2-Methyl-5-isopropylhexa-2,5-dienal ⇌ NADH + 2 H+ + cis-2-Methyl-5-isopropylhexa-2,5-dienoic acid  (cytosol)
   Genes: 1590_._467_._peg_._2241

S-adenosyl-L-methionine cycle I
1. S-ribosylhomocysteine lyase, EC 4.4.1.21
   S-Ribosylhomocysteine → Homocysteine + 4-5-dihydroxy-2-3-pentanedione  (cytosol)
   Genes: 1590_._467_._peg_._619

superpathway of purines degradation in plants
1. Guanosine aminohydrolase, EC 3.5.4.15
   H2O + H+ + Guanosine ⇌ NH3 + Xanthosine  (cytosol)
   Genes: 1590_._467_._peg_._2228

homospermidine biosynthesis
1. Spermidine:putrescine 4-aminobutyltransferase (propane-1,3-diamine-forming), EC 2.5.1.44, 2.5.1.45
   Putrescine + Spermidine ⇌ 1,3-Propanediamine + Homospermidine  (cytosol)
   Genes: 1590_._467_._peg_._2292

(aminomethyl)phosphonate degradation
1. diphosphate phosphohydrolase, EC 3.6.1.1
   H2O + PPi → 2 Phosphate + H+  (cytosol)
   Genes: 1590_._467_._peg_._1529

Tropane, piperidine and pyridine alkaloid biosynthesis
1. Putrescine:putrescine 4-aminobutyltransferase (ammonia-forming), EC 2.5.1.44
   2 Putrescine ⇌ NH3 + Homospermidine  (cytosol)
   Genes: 1590_._467_._peg_._2292

Ascorbate and aldarate metabolism
1. galactarate hydro-lyase (5-dehydro-4-deoxy-D-glucarate-forming), EC 4.2.1.42
   D-Mucic acid → H2O + 5-Dehydro-4-deoxy-D-glucarate  (cytosol)
   Genes: 1590_._467_._peg_._996
2. rxn07493, EC 2.7.7.-, 2.7.7.69
   Phosphate + H+ + GDP-L-galactose ⇌ GDP + L-Galactose 1-phosphate  (cytosol)
   Genes: 1590_._467_._peg_._1559

Inositol phosphate metabolism
1. 1D-myo-Inositol 1-phosphate phosphohydrolase, EC 3.1.3.25
   H2O + Inositol 1-phosphate → Phosphate + L-Inositol  (cytosol)
   Genes: 1590_._467_._peg_._1880
2. 1D-myo-Inositol 4-phosphate phosphohydrolase, EC 3.1.3.25
   H2O + Inositol 4-phosphate → Phosphate + L-Inositol  (cytosol)
   Genes: 1590_._467_._peg_._1880

pyruvate fermentation to opines
1. N-(D-1-carboxyethyl)-beta-alanine:NAD+ oxidoreductase (beta-alanine-forming), EC 1.5.1.26
   H2O + NAD + beta-Alanopine ⇌ NADH + Pyruvate + H+ + beta-Alanine  (cytosol)
   Genes: 1590_._467_._peg_._1555

L-proline biosynthesis II (from arginine)
1. L-Citrulline N5-carbamoyldihydrolase, EC 3.5.1.20
   H2O + 2 H+ + Citrulline ⇌ CO2 + NH3 + Ornithine  (cytosol)
   Genes: 1590_._467_._peg_._2242 or 1590_._467_._peg_._2922 or 1590_._467_._peg_._3049 or 1590_._467_._peg_._58

poly(ribitol phosphate) wall teichoic acid biosynthesis I (B. subtilis)
1. UDP-N-acetyl-D-mannosamine:N-acetyl-beta-D-glucosaminyldiphosphoundecaprenol beta-1,4-N-acetylmannosaminyltransferase, EC 2.4.1.187
   UDP-N-acetyl-D-mannosamine + Undecaprenyl diphospho N-acetyl-glucosamine ⇌ UDP + N-Acetyl-beta-D-mannosaminyl-1,4-N-acetyl-D- glucosaminyldiphosphoundecaprenol  (cytosol)
   Genes: 1590_._467_._peg_._484

fructan biosynthesis
1. sucrose:sucrose 1'-beta-D-fructosyltransferase, EC 2.4.1.99
   2 Sucrose ⇌ D-Glucose + 1F-beta-D-Fructosylsucrose  (cytosol)
   Genes: 1590_._467_._peg_._2410 or 1590_._467_._peg_._485

glycerol degradation I
1. glycerol transport in/out via diffusion reversible
   Glycerol [cytosol] ⇌ Glycerol [extracellular]
   Genes: 1590_._467_._peg_._147 or 1590_._467_._peg_._2974 or 1590_._467_._peg_._329 or 1590_._467_._peg_._94 or 1590_._467_._peg_._983

citrate lyase activation
1. ATP:3'-dephospho-CoA 5-triphosphoribosyltransferase, EC 2.4.2.52, 2.7.8.25
   ATP + Dephospho-CoA ⇌ Adenine + 2'-(5''-triphosphoribosyl)-3'-dephospho-CoA  (cytosol)
   Genes: 1590_._467_._peg_._2086

Clavulanic acid biosynthesis
1. rxn03762, EC 2.5.1.66
   L-Arginine + Glyceraldehyde3-phosphate ⇌ Phosphate + H+ + L-N2-(2-Carboxyethyl)arginine  (cytosol)
   Genes: 1590_._467_._peg_._2074 or 1590_._467_._peg_._429

Synthesis and degradation of ketone bodies
1. acetyl-CoA:acetoacetyl-CoA C-acetyltransferase (thioester-hydrolysing, carboxymethyl-forming), EC 2.3.3.10, 4.1.3.5
   H2O + Acetyl-CoA + Acetoacetyl-CoA → CoA + H+ + HMG-CoA  (cytosol)
   Genes: 1590_._467_._peg_._1710

Arachidonic acid metabolism
1. Glutathione: 15-HPETE oxidoreductase, EC 1.11.1.9
   2 GSH + 15(S)-HPETE ⇌ H2O + Oxidized glutathione + 15(S)-HETE  (cytosol)
   Genes: 1590_._467_._peg_._192
2. Glutathione: 5-HPETE oxidoreductase, EC 1.11.1.9
   2 GSH + 5(S)-HPETE ⇌ H2O + Oxidized glutathione + 5-HETE  (cytosol)
   Genes: 1590_._467_._peg_._192

Ether lipid metabolism
1. rxn07261, EC 2.7.8.1
   CMP + 2 H+ + Plasmenylethanolamine ⇌ CDPethanolamine + 1-Alkenyl-2-acylglycerol  (cytosol)
   Genes: 1590_._467_._peg_._1926
2. CDPethanolamine:1-alkyl-2-acylglycerol ethanolaminephosphotransferase, EC 2.7.8.1
   CDPethanolamine + 1-Alkyl-2-acylglycerol ⇌ CMP + 2 H+ + 1-Alkyl-2-acylglycerophosphoethanolamine  (cytosol)
   Genes: 1590_._467_._peg_._1926

Lipoic acid metabolism
1. ATP:lipoate adenylyltransferase, EC 2.7.7.63
   ATP + Lipoate ⇌ PPi + Lipoyl-AMP  (cytosol)
   Genes: 1590_._467_._peg_._2299 or 1590_._467_._peg_._2375

succinoglycan biosynthesis
1. UDP galactose:undecaprenyl-phosphate galactose phosphotransferase, EC 2.7.8.6
   UDP-galactose + Undecaprenylphosphate ⇌ UMP + alpha-D-Galactosyl-diphosphoundecaprenol  (cytosol)
   Genes: 1590_._467_._peg_._1043 or 1590_._467_._peg_._1844

Polycyclic aromatic hydrocarbon degradation
1. rxn03921, EC 1.2.1.-
   H2O + NAD + 1-Hydroxy-2-naphthaldehyde ⇌ NADH + 2 H+ + 1-Hydroxy-2-naphthoate  (cytosol)
   Genes: 1590_._467_._peg_._2241
2. 2-formylbenzoate:NAD+ oxidoreductase, EC 1.2.1.78
   H2O + NAD + o-Formylbenzoic acid ⇌ NADH + 2 H+ + Phthalate  (cytosol)
   Genes: 1590_._467_._peg_._2241

Chloroalkane and chloroalkene degradation
1. trans-3-Chloro-2-propene-1-ol:NAD+ oxidoreductase, EC 1.1.1.1
   NAD + trans-3-Chloro-2-propene-1-ol ⇌ NADH + H+ + 3-Chloroallyl aldehyde  (cytosol)
   Genes: 1590_._467_._peg_._1377 or 1590_._467_._peg_._2498 or 1590_._467_._peg_._2656 or 1590_._467_._peg_._289 or 1590_._467_._peg_._3171
2. cis-3-Chloro-2-propene-1-ol:NAD+ oxidoreductase, EC 1.1.1.1
   NAD + cis-3-Chloro-2-propene-1-ol ⇌ NADH + H+ + cis-3-Chloroallyl aldehyde  (cytosol)
   Genes: 1590_._467_._peg_._1377 or 1590_._467_._peg_._2498 or 1590_._467_._peg_._2656 or 1590_._467_._peg_._289 or 1590_._467_._peg_._3171

Flavone and flavonol biosynthesis
1. S-Adenosyl-L-methionine:5,7,4'-trihydroxyflavone 4'-O-methyltransferase, EC 2.1.1.75
   S-Adenosyl-L-methionine + Apigenin ⇌ S-Adenosyl-homocysteine + H+ + Acacetin  (cytosol)
   Genes: 1590_._467_._peg_._1409 or 1590_._467_._peg_._2762

Butanoate metabolism
1. (R)-Acetoin racemase, EC 5.1.2.4
   ACTN ⇌ (S)-Acetoin  (cytosol)
   Genes: 1590_._467_._peg_._1340

rubber biosynthesis
1. Farnesyl diphosphate:Isopentenyl diphosphate farnesyl cistransferase, EC 2.5.1.-
   Isopentenyldiphosphate + Farnesyldiphosphate → PPi + H+ + trans,trans,cis-Geranylgeranyl diphosphate  (cytosol)
   Genes: 1590_._467_._peg_._1696

Nitrogen metabolism
1. nitrite:NADP+ oxidoreductase, EC 1.7.1.2, 1.7.1.3
   H2O + NADP + Nitrite ⇌ NADPH + H+ + Nitrate  (cytosol)
   Genes: 1590_._467_._peg_._2848

sophoraflavanone G biosynthesis
1. dimethylallyl-diphosphate:leachianone-G 2''-dimethylallyltransferase, EC 2.5.1.71
   DMAPP + Leachianone G ⇌ PPi + H+ + Sophoraflavanone G  (cytosol)
   Genes: 1590_._467_._peg_._1301

galactitol degradation
1. galactitol-1-phosphate:NAD+ oxidoreductase, EC 1.1.1.251
   NAD + Galactitol 1-phosphate ⇌ NADH + L-Tagatose 6-phosphate  (cytosol)
   Genes: 1590_._467_._peg_._3058

glycerol degradation V
1. Phosphoenolpyruvate:glycerone phosphotransferase, EC 2.7.1.121
   Phosphoenolpyruvate + Glycerone ⇌ Pyruvate + Glycerone-phosphate  (cytosol)
   Genes: 1590_._467_._peg_._146 or 1590_._467_._peg_._146 or 1590_._467_._peg_._145 or (1590_._467_._peg_._143 or 1590_._467_._peg_._144)

Fatty Acid Degradation
1. primary_alcohol:NAD+ oxidoreductase, EC 1.1.1.1, 1.1.1.71
   NAD + 1-Alcohol ⇌ NADH + H+ + RCHO  (cytosol)
   Genes: 1590_._467_._peg_._1377 or 1590_._467_._peg_._2498 or 1590_._467_._peg_._2656 or 1590_._467_._peg_._289 or 1590_._467_._peg_._3171
2. Acetyl-CoA:acetyl-CoA C-acetyltransferase, EC 2.3.1.9
   2 Acetyl-CoA → CoA + Acetoacetyl-CoA  (cytosol)

heterolactic fermentation
1. rxn11040, EC 1.1.1.343, 1.1.1.44
   NAD + 6-Phospho-D-gluconate ⇌ NADH + CO2 + D-Ribulose5-phosphate  (cytosol)
   Genes: 1590_._467_._peg_._1061 or 1590_._467_._peg_._1268

ATP biosynthesis
1. F(1)-ATPase, EC 3.6.3.14, 7.1.2.2
   ADP [cytosol] + Phosphate [cytosol] + 4 H+ [extracellular] ⇌ H2O [cytosol] + ATP [cytosol] + 3 H+ [cytosol]
   Genes: 1590_._467_._peg_._2075 and 1590_._467_._peg_._2076 and 1590_._467_._peg_._2077 and 1590_._467_._peg_._2078

D-Alanine metabolism
1. alanine racemase, EC 5.1.1.1
   L-Alanine ⇌ D-Alanine  (cytosol)
   Genes: 1590_._467_._peg_._441 or 1590_._467_._peg_._1253
2. D-AlanineD-Alanine ligase (ADP-forming), EC 6.3.2.4
   ATP + 2 D-Alanine → ADP + Phosphate + H+ + Ala-Ala  (cytosol)

Citrate cycle (TCA cycle)
1. (S)-malate hydro-lyase (fumarate-forming), EC 4.2.1.2
   L-Malate ⇌ H2O + Fumarate  (cytosol)
   Genes: 1590_._467_._peg_._926

Lipopolysaccharide biosynthesis
1. CTP:3-deoxy-D-manno-octulosonate cytidylyltransferase, EC 2.7.7.38
   CTP + KDO → PPi + H+ + CMP-KDO  (cytosol)
   Genes: 1590_._467_._peg_._1695

superpathway of methylglyoxal degradation
1. D-lactate dehydrogenase, EC 1.1.-.-, 1.1.2.4, 1.1.5.-
   D-Lactate + Ubiquinone-8 → Pyruvate + Ubiquinol-8  (cytosol)
   Genes: 1590_._467_._peg_._1702 or 1590_._467_._peg_._708

aerobic respiration I (cytochrome c)
1. dihydronicotinamide adenine dinucleotide-coenzyme Q reductase, EC 1.6.5.2, 1.6.5.3, 1.6.5.9
   NADH + H+ + Ubiquinone-8 → NAD + Ubiquinol-8  (cytosol)
   Genes: 1590_._467_._peg_._272

dibenzothiophene desulfurization
1. 2'-hydroxybiphenyl-2-sulfinate sulfohydrolase, EC 3.13.1.3
   H2O + 2'-Hydroxybiphenyl-2-sulfinate ⇌ Sulfite + 2-Biphenylol  (cytosol)
   Genes: 1590_._467_._peg_._150 or 1590_._467_._peg_._164 or 1590_._467_._peg_._168

lactose degradation II
1. 3-Ketolactose galactohydrolase, EC 3.2.1.23
   H2O + 3-Ketolactose ⇌ beta-D-Glucose + 3-Keto-beta-D-galactose  (cytosol)
   Genes: 1590_._467_._peg_._3000

Carotenoid biosynthesis
1. violaxanthin-neoxanthin isomerase (epoxide-opening), EC 5.3.99.9
   Violaxanthin ⇌ Neoxanthin  (cytosol)
   Genes: 1590_._467_._peg_._2758 or 1590_._467_._peg_._514
2. violaxanthin-neoxanthin isomerase (epoxide-opening), EC 5.3.99.9
   9'-cis-Neoxanthin ⇌ 9-cis-Violaxanthin  (cytosol)
   Genes: 1590_._467_._peg_._2758 or 1590_._467_._peg_._514

Cyanoamino acid metabolism
1. (Z)-phenylacetaldehyde-oxime hydro-lyase, EC 4.99.1.7
   (Z)-Phenylacetaldehyde oxime ⇌ H2O + Benzyl cyanide  (cytosol)
   Genes: 1590_._467_._peg_._441

ophiobolin F biosynthesis
1. geranylgeranyl-diphosphate:isopentenyl-diphosphate transtransferase, EC 2.5.1.81
   Isopentenyldiphosphate + Geranylgeranyl diphosphate → PPi + H+ + pendp  (cytosol)
   Genes: (1590_._467_._peg_._887 or 1590_._467_._peg_._944) or 1590_._467_._peg_._888

Metabolism of xenobiotics by cytochrome P450
1. Trichloroethanol:NAD+ oxidoreductase, EC 1.1.1.1
   NADH + H+ + Chloral hydrate ⇌ H2O + NAD + Trichloroethanol  (cytosol)
   Genes: 1590_._467_._peg_._1377 or 1590_._467_._peg_._2498 or 1590_._467_._peg_._2656 or 1590_._467_._peg_._289 or 1590_._467_._peg_._3171

Glycosphingolipid biosynthesis - ganglio series
1. CMP-N-acetylneuraminate:alpha-N-acetylneuraminyl-2,3-beta-D-galactoside alpha-2,8-N-acetylneuraminyltransferase, EC 2.4.99.8
   CMP-N-acetylneuraminate + GM3 ⇌ CMP + H+ + GD3  (cytosol)
   Genes: 1590_._467_._peg_._1322
2. D-Galactosyl-N-acetyl-D-galactosaminyl-(N-acetylneuraminyl)-D- galactosyl-D-glucosylceramide galactohydrolase, EC 3.2.1.23
   H2O + GM1 ⇌ Galactose + GM2  (cytosol)
   Genes: 1590_._467_._peg_._3000

Benzoate degradation
1. 4-Carboxymuconolactone carboxy-lyase, EC 4.1.1.44
   H+ + 4-Carboxymuconolactone → CO2 + 3-oxoadipate-enol-lactone  (cytosol)
   Genes: 1590_._467_._peg_._2480 or 1590_._467_._peg_._2733
2. 4-hydroxybenzoate,NADPH:oxygen oxidoreductase (1-hydroxylating, decarboxylating), EC 1.14.13.64
   H2O + NADP + CO2 + Quinol → NADPH + O2 + 2 H+ + 4-Hydroxybenzoate  (cytosol)

L-methionine salvage from L-homocysteine
1. S-methylmethionine homocysteine transmethylase, EC 2.1.1.10
   Homocysteine + S-Methyl-L-methionine ⇌ 2 L-Methionine + H+  (cytosol)
   Genes: 1590_._467_._peg_._1098

Zeatin biosynthesis
1. 2-Isopentenyl-diphosphate:ATP delta2-isopentenyltransferase, EC 2.5.1.-, 2.5.1.112
   ATP + DMAPP ⇌ PPi + H+ + Isopentenyl-ATP  (cytosol)
   Genes: 1590_._467_._peg_._2869
2. 2-Isopentenyl-diphosphate:ADP delta2-isopentenyltransferase, EC 2.5.1.-, 2.5.1.112
   ADP + DMAPP ⇌ PPi + H+ + Isopentenyl-ADP  (cytosol)
   Genes: 1590_._467_._peg_._2869

L-lysine biosynthesis V
1. rxn04658, EC 1.2.1.-
   NADPH + H+ + N2-Acetyl-L-aminoadipyl-delta-phosphate → NADP + Phosphate + N2-Acetyl-L-aminoadipate semialdehyde  (cytosol)
   Genes: 1590_._467_._peg_._2241

Sesquiterpenoid and triterpenoid biosynthesis
1. (2E,6E)-farnesyl-diphosphate lyase [(3E,6E)-alpha-farnesene-forming], EC 4.2.3.46
   Farnesyldiphosphate ⇌ PPi + H+ + alpha-Farnesene  (cytosol)
   Genes: 1590_._467_._peg_._1682

Drug metabolism - other enzymes
1. 5-fluorouridine monophosphate:diphosphate phospho-alpha-D-ribosyl-transferase, EC 2.4.2.10
   PRPP + 5-FU ⇌ PPi + 5-Fluorouridine monophosphate  (cytosol)
   Genes: 1590_._467_._peg_._2365
2. 5'-deoxy-5-fluorocytidine aminohydrolase, EC 3.5.4.5
   H2O + H+ + 5'-Deoxy-5-fluorocytidine ⇌ NH3 + Doxifluridine  (cytosol)
   Genes: 1590_._467_._peg_._1319

Styrene degradation
1. AMID5, EC 3.5.1.4
   H2O + Acrylamide → NH3 + Acrylate  (cytosol)
   Genes: 1590_._467_._peg_._375

C5-Branched dibasic acid metabolism
1. methyloxaloacetate carboxy-lyase (2-oxobutanoate-forming), EC 4.1.1.3
   CO2 + 2-Oxobutyrate ⇌ H+ + Methyloxaloacetate  (cytosol)
   Genes: 1590_._467_._peg_._1442

Tyrosine metabolism
1. 4-Hydroxyphenylpyruvate:oxygen oxidoreductase (decarboxylating), EC 1.2.3.13
   O2 + 2 p-hydroxyphenylpyruvate ⇌ 2 CO2 + 2 4-Hydroxyphenylacetate  (cytosol)
   Genes: 1590_._467_._peg_._2288 or 1590_._467_._peg_._3097 or 1590_._467_._peg_._3099 or 1590_._467_._peg_._687 or 1590_._467_._peg_._690
2. 3,4-Dihydroxyphenylethyleneglycol:NAD+ oxidoreductase, EC 1.1.1.1
   NAD + 3,4-Dihydroxyphenylethyleneglycol ⇌ NADH + H+ + 3,4-Dihydroxymandelaldehyde  (cytosol)
   Genes: 1590_._467_._peg_._1377 or 1590_._467_._peg_._2498 or 1590_._467_._peg_._2656 or 1590_._467_._peg_._289 or 1590_._467_._peg_._3171

sedoheptulose bisphosphate bypass
1. ATP:Sedoheptulose 7-phosphate 1-phosphotransferase, EC 2.7.1.11
   ATP + Sedoheptulose7-phosphate ⇌ ADP + H+ + Sedoheptulose 1,7-bisphosphate  (cytosol)
   Genes: 1590_._467_._peg_._1580 or (1590_._467_._peg_._1122 or 1590_._467_._peg_._847)

pentose phosphate pathway (oxidative branch) I
1. D-glucose-6-phosphate:NADP+ 1-oxidoreductase, EC 1.1.1.363, 1.1.1.49
   NADP + D-glucose-6-phosphate ⇌ NADPH + H+ + 6-phospho-D-glucono-1-5-lactone  (cytosol)
   Genes: 1590_._467_._peg_._2330

superpathway of pentose and pentitol degradation
1. D-Arabinonate hydro-lyase, EC 4.2.1.5
   D-Arabinonate ⇌ H2O + 2-Dehydro-3-deoxy-D-xylonate  (cytosol)
   Genes: 1590_._467_._peg_._123

L-isoleucine degradation I
1. (S)-3-methyl-2-oxopentanoate:NAD+ 2-oxidoreductase (CoA-methylbutanoylating), EC 1.2.1.-, 1.2.1.25
   NAD + CoA + 3MOP → NADH + CO2 + 2-Methylbutyryl-CoA  (cytosol)

superpathway of ergosterol biosynthesis I
1. Squalene synthase, EC 2.5.1.21
   NADP + 2 PPi + H+ + Supraene → NADPH + 2 Farnesyldiphosphate  (cytosol)

enterobacterial common antigen biosynthesis
1. UDP-N-acetyl-D-glucosamine:undecaprenyl-phosphate N-acetyl-D-glucosamine phosphotransferase, EC 2.7.8.33
   UDP-N-acetylglucosamine + Undecaprenylphosphate → UMP + Undecaprenyl diphospho N-acetyl-glucosamine  (cytosol)

L-leucine degradation I
1. 4-methyl-2-oxopentanoate:NAD+ oxidoreductase (CoA-mehtylpropanoylating), EC 1.2.1.25
   NAD + CoA + 4MOP → NADH + CO2 + Isovaleryl-CoA  (cytosol)